Pentose phosphate pathway in an organism or community that the file does not name
Subsystem of ModelinRefCondition_3mop_c (bgoli/cbmpy-dev), a genome-scale metabolic model of an organism or community that the file does not name. It holds 12 reactions.
The model file names no subsystems; reactions are grouped by the subsystem or pathway that their identifiers have in BiGG, VMH, KEGG or MetaCyc, so a group may be only a fragment of its pathway.

- D-Glucose 6-phosphate + NADP+ → H+ + NADPH + 6-phospho-D-glucono-1,5-lactone in the cytosol. beta-D-Glucose-6-phosphate_NADP+ 1-oxoreductase (EC 1.1.1.363, 1.1.1.49), no gene assigned.
- H2O + 6-phospho-D-glucono-1,5-lactone → H+ + 6-Phospho-D-gluconate in the cytosol. 6-phosphogluconolactonase (EC 3.1.1.31), no gene assigned.
- NADP+ + 6-Phospho-D-gluconate → CO2 + NADPH + D-Ribulose 5-phosphate in the cytosol. phosphogluconate dehydrogenase (EC 1.1.1.351, 1.1.1.44), no gene assigned.
- alpha-D-Ribose 5-phosphate ⇌ D-Ribulose 5-phosphate in the cytosol. ribose-5-phosphate isomerase (EC 5.3.1.6), no gene assigned.
- D-Ribulose 5-phosphate ⇌ D-Xylulose 5-phosphate in the cytosol. ribulose 5-phosphate 3-epimerase (EC 5.1.3.1), no gene assigned.
- alpha-D-Ribose 5-phosphate + D-Xylulose 5-phosphate ⇌ Glyceraldehyde 3-phosphate + Sedoheptulose 7-phosphate in the cytosol. transketolase (EC 2.2.1.1), no gene assigned.
- Glyceraldehyde 3-phosphate + Sedoheptulose 7-phosphate ⇌ D-Erythrose 4-phosphate + D-Fructose 6-phosphate in the cytosol. transaldolase (EC 2.2.1.2), no gene assigned.
- Sedoheptulose 1,7-bisphosphate ⇌ D-Erythrose 4-phosphate + Dihydroxyacetone phosphate in the cytosol. Sedoheptulose 1,7-bisphosphate D-glyceraldehyde-3-phosphate-lyase (EC 4.1.2, 4.1.2.13), no gene assigned.
- D-Erythrose 4-phosphate + D-Xylulose 5-phosphate ⇌ Glyceraldehyde 3-phosphate + D-Fructose 6-phosphate in the cytosol. transketolase(2) (EC 2.2.1.1), no gene assigned.
- ATP + Sedoheptulose 7-phosphate → ADP + H+ + Sedoheptulose 1,7-bisphosphate in the cytosol. phosphofructokinase (s7p) (EC 2.7.1, 2.7.1.11), no gene assigned.
- H2O + Sedoheptulose 1,7-bisphosphate → Phosphate + Sedoheptulose 7-phosphate in the cytosol. sedoheptulose-bisphosphatase (EC 3.1.3.11, 3.1.3.37), no gene assigned.
- D-Glucose 6-phosphate + NADP+ → H+ + NADPH + 6-phospho-D-glucono-1,5-lactone in the cytosol. glucose 6-phosphate dehydrogenase, no gene assigned.